One subsystem of AGORA2 Campylobacter jejuni subsp jejuni 1213, a genome-scale metabolic model of Campylobacter jejuni subsp jejuni 1213, version 2.01: 18 reactions and 19 genes.

1. Acetyl Coenzyme A Synthetase, EC 6.2.1.1
   Acetate + ATP + CoA => Acetyl-CoA + AMP + Diphosphate  (cytosol)
   Genes: CJE52_RS05355 or WP_002921820.1

2. alcohol dehydrogenase (ethanol), EC 1.1.1.1, 1.1.1.71
   Ethanol + NAD+ <=> Acetaldehyde + H+ + NADH  (cytosol)
   Genes: (WP_002922759.1 or CJE52_RS05410) or (WP_002922759.1 or CJE52_RS05410)

3. Enolase, EC 4.2.1.11
   D-Glycerate 2-phosphate <=> H2O + Phosphoenolpyruvate  (cytosol)
   Genes: 889230.3.894_3.peg

4. Pyruvate Kinase, EC 2.7.1.40
   ADP + H+ + Phosphoenolpyruvate => ATP + Pyruvate  (cytosol)

5. L-Lactate Dehydrogenase, EC 1.1.1.27
   L-lactate + NAD+ <=> H+ + NADH + Pyruvate  (cytosol)
   Genes: (CJE52_RS01240 or WP_002922746.1) or (CJE52_RS01240 or WP_002922746.1)

6. phosphoenolpyruvate synthase, EC 2.7.9.2
   ATP + H2O + Pyruvate => AMP + 2 H+ + Phosphoenolpyruvate + phosphate  (cytosol)
   Genes: CJE52_RS01770

7. Fructose-Bisphosphate Aldolase, EC 4.1.2.13
   D-Fructose 1,6-bisphosphate <=> Dihydroxyacetone phosphate + Glyceraldehyde 3-phosphate  (cytosol)
   Genes: 889230.3.150_5.peg

8. Triose-Phosphate Isomerase, EC 5.3.1.1
   Dihydroxyacetone phosphate <=> Glyceraldehyde 3-phosphate  (cytosol)
   Genes: 889230.3.1442_45.peg

9. Glyceraldehyde-3-Phosphate Dehydrogenase, EC 1.2.1.12, 1.2.1.59
   Glyceraldehyde 3-phosphate + NAD+ + phosphate <=> 3-Phospho-D-glyceroyl phosphate + H+ + NADH  (cytosol)
   Genes: 889230.3.1440_11.peg

10. Diphosphoglyceromutase, EC 5.4.2.4
   3-Phospho-D-glyceroyl phosphate <=> 2,3-bisphosphonato-D-glycerate(5-) + H+  (cytosol)
   Genes: CJE52_RS01120

11. Phosphoglycerate Kinase, EC 2.7.2.3
   3-Phospho-D-glycerate + ATP <=> 3-Phospho-D-glyceroyl phosphate + ADP  (cytosol)
   Genes: 889230.3.1441_30.peg

12. Fructose-Bisphosphatase, EC 3.1.3.11
   D-Fructose 1,6-bisphosphate + H2O => D-Fructose 6-phosphate + phosphate  (cytosol)
   Genes: 889230.3.1068_8.peg

13. beta-D-Glucose 6-phosphate ketol-isomerase, EC 5.3.1.9
   beta-D-glucose 6-phosphate <=> D-Fructose 6-phosphate  (cytosol)
   Genes: CJE52_RS05345 or WP_002855462.1

14. Glucose-6-Phosphate Isomerase, EC 5.3.1.9
   D-Glucose 6-phosphate <=> D-Fructose 6-phosphate  (cytosol)
   Genes: 889230.3.639_27.peg

15. Phosphofructokinase, EC 2.7.1.11
   ATP + D-Tagatose 6-phosphate => ADP + H+ + D-Tagatose 1,6-biphosphate  (cytosol)
   Genes: WP_002921355.1

16. Phosphoglycerate Mutase, EC 5.4.2.1, 5.4.2.11, 5.4.2.12
   D-Glycerate 2-phosphate <=> 3-Phospho-D-glycerate  (cytosol)
   Genes: 889230.3.1583_34.peg

17. Phosphoglucomutase, EC 5.4.2.2, 5.4.2.5, 5.4.2.8
   D-Glucose 1-phosphate <=> D-Glucose 6-phosphate  (cytosol)
   Genes: CJE52_RS01120

18. alpha-D-Glucose 6-phosphate ketol-isomerase, EC 5.3.1.9
   D-Glucose 6-phosphate <=> beta-D-glucose 6-phosphate  (cytosol)
   Genes: WP_002855462.1 or CJE52_RS05345

Subsystem: Glycolysis/gluconeogenesis